One subsystem of EMBL GEMs Prevotella bivia DSM 20514, a genome-scale metabolic model of Prevotella bivia DSM 20514: 7 reactions and 6 genes.
The model file names no subsystems; reactions are grouped by the subsystem or pathway that their identifiers have in BiGG, VMH, KEGG or MetaCyc, so a group may be only a fragment of its pathway.

1. Aspartate kinase, EC 2.7.2.4
   L-Aspartate + ATP <=> 4-Phospho-L-aspartate + ADP  (cytosol)
   Genes: PREBIDRAFT_RS00895 [WP_004337221_1] or thrA [WP_004337787_1]

2. Aspartate-semialdehyde dehydrogenase, EC 1.2.1.11
   L-Aspartate 4-semialdehyde + NADP+ + Phosphate <=> 4-Phospho-L-aspartate + H+ + NADPH  (cytosol)
   Genes: PREBIDRAFT_RS04910 [WP_004338802_1]

3. L-allo-threonine dehydrogenase, EC 1.1.1.381
   L-Allo-threonine + NADP+ <=> L-2-Amino-3-oxobutanoate + H+ + NADPH  (cytosol)
   Genes: PREBIDRAFT_RS01655 [WP_004337757_1]

4. Diaminopimelate epimerase, EC 5.1.1.7
   LL-2,6-Diaminoheptanedioate <=> Meso-2,6-Diaminoheptanedioate  (cytosol)

5. Diaminopimelate decarboxylase, EC 4.1.1.20
   Meso-2,6-Diaminoheptanedioate + H+ => CO2 + L-Lysine  (cytosol)
   Genes: lysA [WP_004337219_1]

6. Homoserine dehydrogenase (NADPH), EC 1.1.1.3
   L-Homoserine + NADP+ <=> L-Aspartate 4-semialdehyde + H+ + NADPH  (cytosol)
   Genes: thrA [WP_004337787_1]

7. Dihydrodipicolinate synthase
   L-Aspartate 4-semialdehyde + Pyruvate => 2,3-Dihydrodipicolinate + H+ + 2 H2O  (cytosol)
   Genes: dapA [WP_004337564_1]

Genes: PREBIDRAFT_RS04910, PREBIDRAFT_RS00895, thrA, PREBIDRAFT_RS01655, lysA, dapA

Subsystem: Threonine and Lysine Metabolism